# Arginine and proline metabolism - Chlamydia trachomatis L2/25667R
KEGG pathway ctrr00330
Organism: Chlamydia trachomatis L2/25667R (Prokaryotes > Bacteria > Chlamydiota > Chlamydia)
The steps and any description are KEGG's general ones. This genome's genes are matched to them by orthology.
Only part of this genome's gene assignments is listed here.
Class: Metabolism > Amino acid metabolism

[Reactions]
L-Arginine => Agmatine. L-Arginine <=> Agmatine + CO2 (R00566, EC 4.1.1.19). Catalysed by arginine decarboxylase: L225667R_00388.
L-erythro-4-Hydroxyglutamate => (4R)-4-Hydroxy-2-oxoglutarate. L-erythro-4-Hydroxyglutamate + 2-Oxoglutarate <=> (4R)-4-Hydroxy-2-oxoglutarate + L-Glutamate (R05052, EC 2.6.1.1). Catalysed by aspartate aminotransferase: L225667R_00672.
